GCA_010120595.1 (dienerlab/2026_strain_course): L-arginine biosynthesis II (acetyl cycle)
Organism: an organism or community that the file does not name
10 reactions and 9 genes.

1. hydrogen-carbonate:L-glutamine amido-ligase (ADP-forming, carbamate-phosphorylating), EC 6.3.5.5
   H2O + 2 ATP + L-Glutamine + H2CO3 => Phosphate + 2 H+ + 2 ADP + Carbamoylphosphate + L-Glutamate  (cytosol)
   Genes: CP038020_1_1005 and CP038020_1_1006

2. Acetyl-CoA:L-glutamate N-acetyltransferase, EC 2.3.1.1
   Acetyl-CoA + L-Glutamate => H+ + CoA + N-Acetyl-L-glutamate  (cytosol)
   Genes: CP038020_1_184 or CP038020_1_945

3. ATP:N-acetyl-L-glutamate 5-phosphotransferase, EC 2.7.2.8
   ATP + N-Acetyl-L-glutamate <=> ADP + n-acetylglutamyl-phosphate  (cytosol)
   Genes: CP038020_1_946

4. N-acetyl-L-glutamate-5-semialdehyde:NADP+ 5-oxidoreductase (phosphrylating), EC 1.2.1.38
   Phosphate + NADP + 2-Acetamido-5-oxopentanoate <=> H+ + NADPH + n-acetylglutamyl-phosphate  (cytosol)
   Genes: CP038020_1_944

5. N2-Acetyl-L-ornithine:L-glutamate N-acetyltransferase, EC 2.3.1.35
   L-Glutamate + N-Acetylornithine => N-Acetyl-L-glutamate + Ornithine  (cytosol)
   Genes: CP038020_1_945

6. Carbamoyl-phosphate:L-ornithine carbamoyltransferase, EC 2.1.3.3
   Carbamoylphosphate + Ornithine => Phosphate + H+ + Citrulline  (cytosol)
   Genes: CP038020_1_1125

7. L-Citrulline:L-aspartate ligase (AMP-forming), EC 6.3.4.5
   ATP + L-Aspartate + Citrulline => PPi + 2 H+ + AMP + L-Argininosuccinate  (cytosol)
   Genes: CP038020_1_185

8. 2-(Nomega-L-arginino)succinate arginine-lyase (fumarate-forming), EC 4.3.2.1
   L-Argininosuccinate <=> Fumarate + L-Arginine  (cytosol)
   Genes: CP038020_1_184

9. N2-Acetyl-L-ornithine:2-oxoglutarate aminotransferase, EC 2.6.1.11
   2-Oxoglutarate + N-Acetylornithine <=> L-Glutamate + 2-Acetamido-5-oxopentanoate  (cytosol)
   Genes: CP038020_1_947

10. rxn07456, EC 6.3.5.5
   2 ATP + NH3 + H2CO3 => Phosphate + 2 H+ + 2 ADP + Carbamoylphosphate  (cytosol)
   Genes: CP038020_1_1005 and CP038020_1_1006